One subsystem of AGORA2 Vibrio mimicus VM573, a genome-scale metabolic model of Vibrio mimicus VM573, version 2.01: 5 reactions and 11 genes.

reaction | equation | compartment | EC | gene rule | PMID
geranyl-diphosphate diphosphate-lyase [(3R)-linalool-forming] | Geranyl diphosphate + H2O ⇌ (3R)-Linalool + Diphosphate | cytosol | - | VMD_RS00435 or WP_000754099.1 | -
geranoyl-CoA:carbon-dioxide ligase (ADP-forming) | ATP + cis-Geranyl-CoA + Bicarbonate ⇌ ADP + H+ + Isohexenyl-glutaconyl-CoA + phosphate | cytosol | - | VMD_RS03780 | -
geranial:NAD+ oxidoreductase | H2O + NAD+ + trans-Citral ⇌ Geranic acid + 2 H+ + NADH | cytosol | - | asd [WP_001263696.1] or VMD_RS12005 or DYA86_RS06820 [WP_000082622.1] or VMD_RS11655 | -
3-hydroxy-5-methylhex-4-enoyl-CoA:NAD+ oxidoreductase | 3-Hydroxy-5-methylhex-4-enoyl-CoA + NAD+ ⇌ 5-Methyl-3-oxo-4-hexenoyl-CoA + H+ + NADH | cytosol | - | VMD_RS08875 or VMD_RS03325 | -
3-hydroxy-3-(4-methylpent-3-en-1-yl)glutaryl-CoA acetate-lyase | 3-Hydroxy-3-(4-methylpent-3-en-1-yl)glutaryl-CoA ⇌ 7-Methyl-3-oxo-6-octenoyl-CoA + Acetate | cytosol | - | WP_000736953.1 or VMD_RS01250 | -

Genes: VMD_RS00435, WP_000754099.1, VMD_RS03780, asd, VMD_RS12005, DYA86_RS06820, VMD_RS11655, VMD_RS08875, VMD_RS03325, WP_000736953.1, VMD_RS01250

Subsystem: Geraniol degradation